Tetrahydrobiopterin metabolism in Salmonella enterica subsp enterica serovar Kentucky str CVM29188
Subsystem of AGORA2 Salmonella enterica subsp enterica serovar Kentucky str CVM29188, a genome-scale metabolic model of Salmonella enterica subsp enterica serovar Kentucky str CVM29188, version 2.01. It holds 4 reactions and 3 genes.

1. 6, 7-Dihydropteridine Reductase (DHPR), EC 1.5.1.34
   6,7-dihydrobiopterin + H+ + NADH => NAD+ + 5,6,7,8-tetrahydrobiopterin  (cytosol)
   Genes: SEKA_RS07660

2. GTP Cyclohydrolase I (GTPCI), EC 3.5.4.16
   GTP + H2O => 7,8-dihydroneopterin 3-triphosphate(4-) + Formate + H+  (cytosol)
   Genes: 439842.1.2002_1.peg

3. 6-Pyruvoyltetrahydropterin Synthase (PTHPS), EC 4.2.3.12
   7,8-dihydroneopterin 3-triphosphate(4-) => 6-pyruvoyl-5,6,7,8-tetrahydropterin + triphosphate(5-)  (cytosol)
   Genes: WP_071529821.1

4. NADPH:6, 7-Dihydropteridine Oxidoreductase Ec:1.5.1.34 (r0398)
   6,7-dihydrobiopterin + H+ + NADPH => NADP+ + 5,6,7,8-tetrahydrobiopterin  (cytosol)
   Genes: SEKA_RS07660